Pathway: 2-Oxocarboxylic acid metabolism - Pseudoalteromonas viridis
KEGG pathway pvb01210
Organism: Pseudoalteromonas viridis (Prokaryotes > Bacteria > other Gammaproteobacteria > Pseudoalteromonas)
Projected from a reference pathway through KEGG orthologs, so not all of it need apply to this organism.
Class: Pathway map

2-Oxocarboxylic acids, also called 2-oxo acids and alpha-keto acids, are the most elementary set of metabolites that includes pyruvate (2-oxopropanoate), 2-oxobutanoate, oxaloacetate (2-oxosuccinate) and 2-oxoglutarate. This diagram illustrates the architecture of chain extension and modification reaction modules for 2-oxocarboxylic acids. The chain extension module RM001 is a tricarboxylic pathway where acetyl-CoA derived carbon is used to extend the chain length by one. The chain modification modules RM002 (including RM032) and RM033, together with a reductive amination step (RC00006 or RC00036), generate basic and branched-chain amino acids, respectively. The modification module RM030 is used in the biosynthesis of glucosinolates, a class of plant secondary metabolites, for conversion to oxime followed by addition of thio-glucose moiety. Furthermore, the chain extension from 2-oxoadipate to 2-oxosuberate is followed by coenzyme B biosynthesis in methonogenic archaea.

Valine/isoleucine biosynthesis, pyruvate => valine / 2-oxobutanoate => isoleucine (module M00019, complete in this genome)
1. Pyruvate => (S)-2-Acetolactate. (S)-2-Acetolactate + CO2 <=> 2 Pyruvate (R00226, EC 2.2.1.6). Catalysed by acetolactate synthase I/II/III large subunit: J5X90_03955, J5X90_20160; acetolactate synthase I/III small subunit: ilvN (J5X90_20165); acetolactate synthase II small subunit: ilvM (J5X90_03950).
2. (S)-2-Acetolactate <=> 3-Hydroxy-3-methyl-2-oxobutanoic acid (R05071, EC 1.1.1.86). Catalysed by ketol-acid reductoisomerase: ilvC (J5X90_17485).
3. 3-Hydroxy-3-methyl-2-oxobutanoic acid => (R)-2,3-Dihydroxy-3-methylbutanoate. (R)-2,3-Dihydroxy-3-methylbutanoate + NADP+ <=> 3-Hydroxy-3-methyl-2-oxobutanoic acid + NADPH + H+ (R04440, EC 1.1.1.86). Catalysed by ketol-acid reductoisomerase: ilvC.
Alternative to steps 2-3: (S)-2-Acetolactate => (R)-2,3-Dihydroxy-3-methylbutanoate. (R)-2,3-Dihydroxy-3-methylbutanoate + NADP+ <=> (S)-2-Acetolactate + NADPH + H+ (R04439, EC 1.1.1.86). Catalysed by ketol-acid reductoisomerase: ilvC.
4. (R)-2,3-Dihydroxy-3-methylbutanoate => 3-Methyl-2-oxobutanoic acid. (R)-2,3-Dihydroxy-3-methylbutanoate <=> 3-Methyl-2-oxobutanoic acid + H2O (R04441, EC 4.2.1.9). Catalysed by dihydroxy-acid dehydratase: ilvD (J5X90_03940).
5. 3-Methyl-2-oxobutanoic acid <=> L-Valine. L-Valine + 2-Oxoglutarate <=> 3-Methyl-2-oxobutanoic acid + L-Glutamate (R01214, EC 2.6.1.42). Catalysed by branched-chain amino acid aminotransferase: J5X90_03945, J5X90_06440.
6. New starting compound: 2-Oxobutanoate => (S)-2-Aceto-2-hydroxybutanoate. Pyruvate + 2-Oxobutanoate <=> (S)-2-Aceto-2-hydroxybutanoate + CO2 (R08648, EC 2.2.1.6). Catalysed by acetolactate synthase I/II/III large subunit: J5X90_03955, J5X90_20160; acetolactate synthase I/III small subunit: ilvN; acetolactate synthase II small subunit: ilvM.
7. (S)-2-Aceto-2-hydroxybutanoate <=> (R)-3-Hydroxy-3-methyl-2-oxopentanoate (R05069, EC 1.1.1.86). Catalysed by ketol-acid reductoisomerase: ilvC.
8. (R)-3-Hydroxy-3-methyl-2-oxopentanoate => (R)-2,3-Dihydroxy-3-methylpentanoate. (R)-2,3-Dihydroxy-3-methylpentanoate + NADP+ <=> (R)-3-Hydroxy-3-methyl-2-oxopentanoate + NADPH + H+ (R05068, EC 1.1.1.86). Catalysed by ketol-acid reductoisomerase: ilvC.
9. (R)-2,3-Dihydroxy-3-methylpentanoate => (S)-3-Methyl-2-oxopentanoic acid. (R)-2,3-Dihydroxy-3-methylpentanoate <=> (S)-3-Methyl-2-oxopentanoic acid + H2O (R05070, EC 4.2.1.9). Catalysed by dihydroxy-acid dehydratase: ilvD.
10. (S)-3-Methyl-2-oxopentanoic acid <=> L-Isoleucine. L-Isoleucine + 2-Oxoglutarate <=> (S)-3-Methyl-2-oxopentanoic acid + L-Glutamate (R02199, EC 2.6.1.42). Catalysed by branched-chain amino acid aminotransferase: J5X90_03945, J5X90_06440.

Citrate cycle, first carbon oxidation, oxaloacetate => 2-oxoglutarate (module M00010, complete in this genome)
1. Oxaloacetate + Acetyl-CoA => Citrate. Citrate + CoA <=> Acetyl-CoA + H2O + Oxaloacetate (R00351, EC 2.3.3.1, 2.3.3.5). Catalysed by citrate synthase: J5X90_16070; 2-methylcitrate synthase: prpC (J5X90_22565).
2. Citrate => Isocitrate. Citrate <=> cis-Aconitate + H2O (R01325, EC 4.2.1.3). Catalysed by aconitate hydratase 2 / 2-methylisocitrate dehydratase: acnB (J5X90_06230), J5X90_15600. Then: Isocitrate <=> cis-Aconitate + H2O (R01900, EC 4.2.1.3). Catalysed by aconitate hydratase 2 / 2-methylisocitrate dehydratase: acnB, J5X90_15600. Alternatively: Citrate <=> Isocitrate (R01324, EC 4.2.1.3). Catalysed by aconitate hydratase 2 / 2-methylisocitrate dehydratase: acnB, J5X90_15600.
3. Isocitrate => 2-Oxoglutarate. Isocitrate + NADP+ <=> Oxalosuccinate + NADPH + H+ (R01899, EC 1.1.1.42). Catalysed by isocitrate dehydrogenase: J5X90_13635. Then: Oxalosuccinate <=> 2-Oxoglutarate + CO2 (R00268, EC 1.1.1.42). Catalysed by isocitrate dehydrogenase: J5X90_13635. Alternatively: Isocitrate + NADP+ <=> 2-Oxoglutarate + CO2 + NADPH + H+ (R00267, EC 1.1.1.42). Catalysed by isocitrate dehydrogenase: J5X90_13635. Alternatively: Isocitrate + NAD+ <=> 2-Oxoglutarate + CO2 + NADH + H+ (R00709, EC 1.1.1.41). Catalysed by isocitrate dehydrogenase (NAD+): J5X90_20150.

Ornithine biosynthesis, glutamate => ornithine (module M00028, complete in this genome)
1. L-Glutamate => N-Acetyl-L-glutamate. Acetyl-CoA + L-Glutamate <=> CoA + N-Acetyl-L-glutamate (R00259, EC 2.3.1.1). Catalysed by argininosuccinate lyase / amino-acid N-acetyltransferase: argH (J5X90_08085).
2. N-Acetyl-L-glutamate => N-Acetyl-L-glutamate 5-phosphate. ATP + N-Acetyl-L-glutamate <=> ADP + N-Acetyl-L-glutamate 5-phosphate (R02649, EC 2.7.2.8). Catalysed by acetylglutamate kinase: argB (J5X90_08070).
3. N-Acetyl-L-glutamate 5-phosphate => N-Acetyl-L-glutamate 5-semialdehyde. N-Acetyl-L-glutamate 5-semialdehyde + Orthophosphate + NADP+ <=> N-Acetyl-L-glutamate 5-phosphate + NADPH + H+ (R03443, EC 1.2.1.38). Catalysed by N-acetyl-gamma-glutamyl-phosphate reductase: argC (J5X90_08065).
4. N-Acetyl-L-glutamate 5-semialdehyde => N-Acetylornithine. N-Acetylornithine + 2-Oxoglutarate <=> N-Acetyl-L-glutamate 5-semialdehyde + L-Glutamate (R02283, EC 2.6.1.11). Catalysed by acetylornithine/N-succinyldiaminopimelate aminotransferase: J5X90_06740, J5X90_20270.
5. N-Acetylornithine => L-Ornithine. N-Acetylornithine + H2O <=> Acetate + L-Ornithine (R00669, EC 3.5.1.16). Catalysed by acetylornithine deacetylase: argE (J5X90_08060).

Leucine biosynthesis, 2-oxoisovalerate => 2-oxoisocaproate (module M00432, complete in this genome)
1. 3-Methyl-2-oxobutanoic acid + Acetyl-CoA => alpha-Isopropylmalate. alpha-Isopropylmalate + CoA <=> Acetyl-CoA + 3-Methyl-2-oxobutanoic acid + H2O (R01213, EC 2.3.3.13). Catalysed by 2-isopropylmalate synthase: leuA (J5X90_04245).
2. alpha-Isopropylmalate => (2R,3S)-3-Isopropylmalate. alpha-Isopropylmalate <=> 2-Isopropylmaleate + H2O (R03968, EC 4.2.1.33). Catalysed by 3-isopropylmalate/(R)-2-methylmalate dehydratase large subunit: leuC (J5X90_04235); 3-isopropylmalate/(R)-2-methylmalate dehydratase small subunit: leuD (J5X90_04230). Then: (2R,3S)-3-Isopropylmalate <=> 2-Isopropylmaleate + H2O (R04001, EC 4.2.1.33). Catalysed by 3-isopropylmalate/(R)-2-methylmalate dehydratase large subunit: leuC; 3-isopropylmalate/(R)-2-methylmalate dehydratase small subunit: leuD.
3. (2R,3S)-3-Isopropylmalate => 4-Methyl-2-oxopentanoate. (2R,3S)-3-Isopropylmalate + NAD+ <=> (2S)-2-Isopropyl-3-oxosuccinate + NADH + H+ (R04426, EC 1.1.1.85). Catalysed by 3-isopropylmalate dehydrogenase: leuB (J5X90_04240). Then: 4-Methyl-2-oxopentanoate + CO2 <=> (2S)-2-Isopropyl-3-oxosuccinate (R01652). Non-enzymatic.

Isoleucine biosynthesis, pyruvate => 2-oxobutanoate (module M00535, partly present)
1. Pyruvate => (R)-2-Methylmalate. Reaction R07399. No gene is listed for this step.
2. (R)-2-Methylmalate => 2-Methylmaleate. (R)-2-Methylmalate <=> 2-Methylmaleate + H2O (R03896, EC 4.2.1.35). Catalysed by 3-isopropylmalate/(R)-2-methylmalate dehydratase large subunit: leuC; 3-isopropylmalate/(R)-2-methylmalate dehydratase small subunit: leuD.
3. 2-Methylmaleate => D-erythro-3-Methylmalate. 2-Methylmaleate + H2O <=> D-erythro-3-Methylmalate (R03898, EC 4.2.1.35). Catalysed by 3-isopropylmalate/(R)-2-methylmalate dehydratase large subunit: leuC; 3-isopropylmalate/(R)-2-methylmalate dehydratase small subunit: leuD.
4. D-erythro-3-Methylmalate => 2-Oxobutanoate. 2-Oxobutanoate + CO2 + NADH + H+ <=> D-erythro-3-Methylmalate + NAD+ (R00994, EC 1.1.1.85). Catalysed by 3-isopropylmalate dehydrogenase: leuB.

Further reactions
L-Aspartate => 4-Phospho-L-aspartate. ATP + L-Aspartate <=> ADP + 4-Phospho-L-aspartate (R00480, EC 2.7.2.4). Catalysed by aspartate kinase: J5X90_00655, lysC (J5X90_16305).
4-Phospho-L-aspartate => L-Aspartate 4-semialdehyde. L-Aspartate 4-semialdehyde + Orthophosphate + NADP+ <=> 4-Phospho-L-aspartate + NADPH + H+ (R02291, EC 1.2.1.11). Catalysed by aspartate-semialdehyde dehydrogenase: J5X90_00215, asd (J5X90_19770).
2-Oxoglutarate <=> L-Glutamate. L-Alanine + 2-Oxoglutarate <=> Pyruvate + L-Glutamate (R00258, EC 2.6.1.2). Catalysed by alanine-synthesizing transaminase: J5X90_16400.
Links 2-Oxoglutarate + L-Phenylalanine and L-Glutamate + Phenylpyruvate. L-Phenylalanine + 2-Oxoglutarate <=> Phenylpyruvate + L-Glutamate (R00694, EC 2.6.1.1). Catalysed by aspartate aminotransferase: J5X90_17770.
Links 2-Oxoglutarate + L-Tyrosine and L-Glutamate + 3-(4-Hydroxyphenyl)pyruvate. L-Tyrosine + 2-Oxoglutarate <=> 3-(4-Hydroxyphenyl)pyruvate + L-Glutamate (R00734, EC 2.6.1.1). Catalysed by aspartate aminotransferase: J5X90_17770.
2-Oxoglutarate => Succinyl-CoA. 2-Oxoglutarate + CoA + NAD+ <=> Succinyl-CoA + CO2 + NADH + H+ (R08549, EC 1.2.1.105). Catalysed by 2-oxoglutarate dehydrogenase E1 component: sucA (J5X90_16045); dihydrolipoyl dehydrogenase: lpdA (J5X90_01445), J5X90_19290; 2-oxoglutarate dehydrogenase E2 component (dihydrolipoamide succinyltransferase): odhB (J5X90_16040).
2-Oxoadipate => Glutaryl-CoA. 2-Oxoadipate + CoA + NAD+ <=> Glutaryl-CoA + CO2 + NADH + H+ (R01933, EC 1.2.1.-). Catalysed by dihydrolipoyl dehydrogenase: lpdA, J5X90_19290; 2-oxoglutarate dehydrogenase E2 component (dihydrolipoamide succinyltransferase): odhB.
Pyruvate => Acetyl-CoA. Pyruvate + CoA + NAD+ <=> Acetyl-CoA + CO2 + NADH + H+ (R00209, EC 1.2.1.104). Catalysed by pyruvate dehydrogenase E1 component: aceE (J5X90_01455); dihydrolipoyl dehydrogenase: lpdA, J5X90_19290; pyruvate dehydrogenase E2 component (dihydrolipoyllysine-residue acetyltransferase): aceF (J5X90_01450).
3-Methyl-2-oxobutanoic acid => 2-Methylpropanoyl-CoA. 3-Methyl-2-oxobutanoic acid + CoA + NAD+ <=> 2-Methylpropanoyl-CoA + CO2 + NADH + H+ (R01210, EC 1.2.1.25). Catalysed by 2-oxoisovalerate dehydrogenase E1 component subunit alpha: J5X90_14630; 2-oxoisovalerate dehydrogenase E1 component subunit beta: J5X90_14635; dihydrolipoyl dehydrogenase: lpdA, J5X90_19290; 2-oxoisovalerate dehydrogenase E2 component (dihydrolipoyl transacylase): J5X90_14640.
2-Oxobutanoate <=> (S)-2-Aminobutanoate. (S)-2-Aminobutanoate + 2-Oxoglutarate <=> 2-Oxobutanoate + L-Glutamate (R10991, EC 2.6.1.42). Catalysed by branched-chain amino acid aminotransferase: J5X90_03945, J5X90_06440.
(S)-3-Methyl-2-oxopentanoic acid => (S)-2-Methylbutanoyl-CoA. (S)-3-Methyl-2-oxopentanoic acid + CoA + NAD+ <=> (S)-2-Methylbutanoyl-CoA + CO2 + NADH + H+ (R03171, EC 1.2.1.25). Catalysed by 2-oxoisovalerate dehydrogenase E1 component subunit alpha: J5X90_14630; 2-oxoisovalerate dehydrogenase E1 component subunit beta: J5X90_14635; dihydrolipoyl dehydrogenase: lpdA, J5X90_19290; 2-oxoisovalerate dehydrogenase E2 component (dihydrolipoyl transacylase): J5X90_14640.
Oxaloacetate <=> L-Aspartate. L-Aspartate + 2-Oxoglutarate <=> Oxaloacetate + L-Glutamate (R00355, EC 2.6.1.1). Catalysed by aspartate aminotransferase: J5X90_17770.
alpha-Isopropylmalate => (2R,3S)-3-Isopropylmalate. (2R,3S)-3-Isopropylmalate <=> alpha-Isopropylmalate (R10170, EC 4.2.1.33). Catalysed by 3-isopropylmalate/(R)-2-methylmalate dehydratase large subunit: leuC; 3-isopropylmalate/(R)-2-methylmalate dehydratase small subunit: leuD.
(2R,3S)-3-Isopropylmalate => 4-Methyl-2-oxopentanoate. (2R,3S)-3-Isopropylmalate + NAD+ <=> 4-Methyl-2-oxopentanoate + CO2 + NADH + H+ (R10052, EC 1.1.1.85). Catalysed by 3-isopropylmalate dehydrogenase: leuB.
4-Methyl-2-oxopentanoate <=> L-Leucine. L-Leucine + 2-Oxoglutarate <=> 4-Methyl-2-oxopentanoate + L-Glutamate (R01090, EC 2.6.1.42). Catalysed by branched-chain amino acid aminotransferase: J5X90_03945, J5X90_06440.
4-Methyl-2-oxopentanoate => 3-Methylbutanoyl-CoA. 4-Methyl-2-oxopentanoate + CoA + NAD+ <=> 3-Methylbutanoyl-CoA + CO2 + NADH + H+ (R01651, EC 1.2.1.25). Catalysed by 2-oxoisovalerate dehydrogenase E1 component subunit alpha: J5X90_14630; 2-oxoisovalerate dehydrogenase E1 component subunit beta: J5X90_14635; dihydrolipoyl dehydrogenase: lpdA, J5X90_19290; 2-oxoisovalerate dehydrogenase E2 component (dihydrolipoyl transacylase): J5X90_14640.
2-(2'-Methylthio)ethylmalic acid <=> 3-(2'-Methylthio)ethylmalic acid (R08620, EC 4.2.1.170). Catalysed by 3-isopropylmalate/(R)-2-methylmalate dehydratase large subunit: leuC.
Links 2-Oxo-5-methylthiopentanoic acid and Homomethionine. 2-Oxo-5-methylthiopentanoic acid + L-Amino acid <=> Homomethionine + 2-Oxo acid (R08622, EC 2.6.1.-). Catalysed by branched-chain amino acid aminotransferase: J5X90_03945, J5X90_06440.
2-(3'-Methylthio)propylmalic acid <=> 3-(3'-Methylthio)propylmalic acid (R08624, EC 4.2.1.170). Catalysed by 3-isopropylmalate/(R)-2-methylmalate dehydratase large subunit: leuC.
Links 2-Oxo-6-methylthiohexanoic acid and Dihomomethionine. 2-Oxo-6-methylthiohexanoic acid + L-Amino acid <=> Dihomomethionine + 2-Oxo acid (R08626, EC 2.6.1.-). Catalysed by branched-chain amino acid aminotransferase: J5X90_03945, J5X90_06440.
2-(4'-Methylthio)butylmalic acid <=> 3-(4'-Methylthio)butylmalic acid (R08628, EC 4.2.1.170). Catalysed by 3-isopropylmalate/(R)-2-methylmalate dehydratase large subunit: leuC.
2-(5'-Methylthio)pentylmalic acid <=> 3-(5'-Methylthio)pentylmalic acid (R08634, EC 4.2.1.170). Catalysed by 3-isopropylmalate/(R)-2-methylmalate dehydratase large subunit: leuC.
2-(6'-Methylthio)hexylmalic acid <=> 3-(6'-Methylthio)hexylmalic acid (R08641, EC 4.2.1.170). Catalysed by 3-isopropylmalate/(R)-2-methylmalate dehydratase large subunit: leuC.
2-(7'-Methylthio)heptylmalic acid <=> 3-(7'-Methylthio)heptylmalic acid (R08645, EC 4.2.1.170). Catalysed by 3-isopropylmalate/(R)-2-methylmalate dehydratase large subunit: leuC.

Modules complete in this genome
Valine/isoleucine biosynthesis, pyruvate => valine / 2-oxobutanoate => isoleucine (M00019)
Ornithine biosynthesis, glutamate => ornithine (M00028)
Citrate cycle, first carbon oxidation, oxaloacetate => 2-oxoglutarate (M00010)
Citrate cycle, second carbon oxidation, 2-oxoglutarate => oxaloacetate (M00011)
Leucine biosynthesis, 2-oxoisovalerate => 2-oxoisocaproate (M00432)
Pyruvate oxidation, pyruvate => acetyl-CoA (M00307)

Related pathways
Citrate cycle (TCA cycle); Arginine biosynthesis; Alanine, aspartate and glutamate metabolism; Glycine, serine and threonine metabolism; Cysteine and methionine metabolism; Valine, leucine and isoleucine biosynthesis; Lysine biosynthesis; Lysine degradation; Pyruvate metabolism; Propanoate metabolism; Methane metabolism
